Gut microbiome atlas model msp_0032: Citrate cycle (TCA cycle)
Organism: Alistipes onderdonkii (metagenomic species pangenome msp_0032)
9 reactions.
The model file names no subsystems; reactions are grouped by the subsystem or pathway that their identifiers have in BiGG, VMH, KEGG or MetaCyc, so a group may be only a fragment of its pathway.

1. (S)-malate:NAD+ oxidoreductase (rxn00248), EC 1.1.1.37
   NAD + L-Malate ⇌ NADH + Oxaloacetate + H+  (cytosol)

2. Pyruvate:carbon-dioxide ligase (ADP-forming) (rxn00250), EC 6.4.1.1
   ATP + Pyruvate + H2CO3 ⇌ ADP + Phosphate + Oxaloacetate + H+  (cytosol)

3. Succinate:CoA ligase (ADP-forming) (rxn00285), EC 6.2.1.4, 6.2.1.5
   ATP + CoA + Succinate ⇌ ADP + Phosphate + Succinyl-CoA  (cytosol)

4. Isocitrate:NAD+ oxidoreductase (decarboxylating) (rxn00505), EC 1.1.1.41, 1.1.1.286
   NAD + Isocitrate → NADH + CO2 + 2-Oxoglutarate  (cytosol)

5. 2-oxoglutarate:ferredoxin oxidoreductase (decarboxylating) (rxn14048), EC 1.2.7.3
   CoA + 2-Oxoglutarate + 2 Oxidizedferredoxin → CO2 + 2 H+ + Succinyl-CoA + 2 Reducedferredoxin  (cytosol)

6. (S)-Malate hydro-lyase (rxn00799), EC 4.2.1.2
   L-Malate ⇌ H2O + Fumarate  (cytosol)

7. Succinate:ubiquinone oxidoreductase (rxn06109), EC 1.3.5.1
   Succinate + Q ⇌ Fumarate + QH2  (cytosol)

8. citrate hydro-lyase (rxn00974), EC 4.2.1.3, 4.2.1.4
   Citrate ⇌ H2O + cis-Aconitate  (cytosol)

9. isocitrate hydro-lyase (rxn01388), EC 4.2.1.3
   Isocitrate ⇌ H2O + cis-Aconitate  (cytosol)